Glycosphingolipid biosynthesis-lacto and neolacto series in Homo sapiens
Subsystem of blankName (saracardoso/Metabolic_Models), a genome-scale metabolic model of Homo sapiens. It holds 40 reactions and 25 genes.

- LacCer pool + UDP-N-acetylglucosamine => H+ + lc3Cer + UDP in the cytosol. MAR00859 (EC 2.4.1.206), encoded by B3GNT5. KEGG R05971; MetaNetX MNXR108924.
- lc3Cer + UDP-galactose => H+ + lc4Cer + UDP in the cytosol. MAR00860 (EC 2.4.1.86), encoded by B3GALT2 or B3GALT1 or B3GALT5. KEGG R06006; MetaNetX MNXR96168.
- GDP-L-fucose + lc4Cer => GDP + H+ + IV2Fuc-Lc4Cer in the cytosol. MAR00864 (EC 2.4.1.69), encoded by FUT1 or FUT2. KEGG R06156; MetaNetX MNXR109021.
- IV2Fuc-Lc4Cer + UDP-N-acetyl-D-galactosamine => H+ + type I A glycolipid + UDP in the cytosol. MAR00867 (EC 2.4.1.40), encoded by ABO. KEGG R06167; MetaNetX MNXR110046.
- GDP-L-fucose + type I A glycolipid => fucacgalfucgalacglcgalgluside heparan sulfate + GDP + H+ in the cytosol. MAR00870 (EC 2.4.1.65), encoded by FUT5 or FUT6 or FUT3. KEGG R06162; MetaNetX MNXR110041.
- IV2Fuc-Lc4Cer + UDP-galactose => H+ + type I B glycolipid + UDP in the cytosol. MAR00868 (EC 2.4.1.37), encoded by ABO. KEGG R06168; MetaNetX MNXR109321.
- G00040 + GDP + H+ <=> GDP-L-fucose + type I B glycolipid in the cytosol. MAR00873 (EC 2.4.1.65), encoded by FUT5 or FUT6 or FUT3. KEGG R06164; MetaNetX MNXR110043.
- G00038 + GDP-L-fucose => GDP + H+ + type I B glycolipid in the cytosol. MAR00866 (EC 2.4.1.69), encoded by FUT1 or FUT2. KEGG R06170; MetaNetX MNXR110048.
- GDP-L-fucose + sialyl-3-paragloboside => GDP + H+ + IV3NeuAc,III3Fuc-nLc4Cer in the cytosol. MAR00878 (EC 2.4.1.152, 2.4.1.-), encoded by FUT9 or FUT7 or FUT4. KEGG R06075; MetaNetX MNXR99750. Closed in the default model.
- GDP-L-fucose + paragloboside => GDP + H+ + IV2Fuc-nLc4Cer in the cytosol. MAR00883 (EC 2.4.1.69), encoded by FUT1 or FUT2. KEGG R06024; MetaNetX MNXR99724.
- IV2Fuc-nLc4Cer + UDP-N-acetyl-D-galactosamine => H+ + type II A antigen + UDP in the cytosol. MAR00884 (EC 2.4.1.40), encoded by ABO. KEGG R06187; MetaNetX MNXR110055.
- type II A antigen + UDP-galactose => G00057 + H+ + UDP in the cytosol. MAR00885 (EC 2.4.1.-), no gene assigned. KEGG R06198; MetaNetX MNXR110063.
- G00057 + GDP-L-fucose => GDP + H+ + type III H glycolipid in the cytosol. MAR00886 (EC 2.4.1.69), encoded by FUT1 or FUT2. KEGG R06031; MetaNetX MNXR109995.
- type III H glycolipid + UDP-N-acetyl-D-galactosamine => H+ + type III A glycolipid + UDP in the cytosol. MAR00887 (EC 2.4.1.40), encoded by ABO. KEGG R06197; MetaNetX MNXR95177.
- GDP-L-fucose + nLc8Cer => G00084 + GDP + H+ in the cytosol. MAR00893 (EC 2.4.1.152, 2.4.1.65, 2.4.1.-), encoded by FUT5 or FUT6 or FUT3 or FUT9 or FUT4. KEGG R06039; MetaNetX MNXR110000. Closed in the default model.
- G00084 + GDP-L-fucose => G00085 + GDP + H+ in the cytosol. MAR00894 (EC 2.4.1.152, 2.4.1.65, 2.4.1.-), encoded by FUT5 or FUT6 or FUT3 or FUT9 or FUT4. KEGG R06222; MetaNetX MNXR110077. Closed in the default model.
- G00085 + GDP-L-fucose => G00086 + GDP + H+ in the cytosol. MAR00895 (EC 2.4.1.152, 2.4.1.65, 2.4.1.-), encoded by FUT5 or FUT6 or FUT3 or FUT9 or FUT4. KEGG R06224; MetaNetX MNXR110078. Closed in the default model.
- GDP-L-fucose + nLc6Cer => GDP + H+ + VI2Fuc-nLc6 in the cytosol. MAR00898 (EC 2.4.1.69), encoded by FUT1 or FUT2. KEGG R06035; MetaNetX MNXR109997.
- GDP-L-fucose + VI2Fuc-nLc6 => G00081 + GDP + H+ in the cytosol. MAR00899 (EC 2.4.1.152, 2.4.1.65, 2.4.1.-), encoded by FUT5 or FUT6 or FUT3 or FUT9 or FUT4. KEGG R06076; MetaNetX MNXR110017. Closed in the default model.
- G00081 + GDP-L-fucose => G00082 + GDP + H+ in the cytosol. MAR00900 (EC 2.4.1.152, 2.4.1.65, 2.4.1.-), encoded by FUT5 or FUT6 or FUT3 or FUT9 or FUT4. KEGG R06227; MetaNetX MNXR110080. Closed in the default model.
- UDP-galactose + VI2Fuc-nLc6 => G00083 + H+ + UDP in the cytosol. MAR00901 (EC 2.4.1.37), encoded by ABO. KEGG R06190; MetaNetX MNXR110057.
- UDP-N-acetyl-D-galactosamine + VI2Fuc-nLc6 => G00072 + H+ + UDP in the cytosol. MAR00902 (EC 2.4.1.40), encoded by ABO. KEGG R06193; MetaNetX MNXR110060.
- G00072 + UDP-galactose => G00073 + H+ + UDP in the cytosol. MAR00903 (EC 2.4.1.-), no gene assigned. KEGG R06192; MetaNetX MNXR110059.
- G00073 + GDP-L-fucose => G00074 + GDP + H+ in the cytosol. MAR00904 (EC 2.4.1.69), encoded by FUT1 or FUT2. KEGG R06041; MetaNetX MNXR110001.
- G00074 + UDP-N-acetyl-D-galactosamine => H+ + type IIIAb + UDP in the cytosol. MAR00905 (EC 2.4.1.40), encoded by ABO. KEGG R06191; MetaNetX MNXR110058.
- GDP-L-fucose + iso-nLc8Cer => GDP + H+ + monofucosyllactoisooctaosylceramide in the cytosol. MAR00908 (EC 2.4.1.69), encoded by FUT1 or FUT2. KEGG R06085; MetaNetX MNXR110026. Closed in the default model.
- GDP-L-fucose + monofucosyllactoisooctaosylceramide => G00079 + GDP + H+ in the cytosol. MAR00909 (EC 2.4.1.69), encoded by FUT1 or FUT2. KEGG R06086; MetaNetX MNXR110027. Closed in the default model.
- GDP-L-fucose + nLc6Cer => GDP + H+ + III3Fuc-nLc6Cer in the cytosol. MAR00911 (EC 2.4.1.152, 2.4.1.65, 2.4.1.-), encoded by FUT5 or FUT6 or FUT3 or FUT9 or FUT4. KEGG R06230; MetaNetX MNXR110081. Closed in the default model.
- lc4Cer + UDP-galactose => G00038 + H+ + UDP in the cytosol. MAR00865 (EC 2.4.1.87), encoded by GBGT1. KEGG R06169; MetaNetX MNXR110047.
- lc3Cer + UDP-galactose => H+ + paragloboside + UDP in the cytosol. MAR00875 (EC 2.4.1.-), encoded by B4GALT1 or B4GALT2 or B4GALT4 or B4GALT3. KEGG R05977; MetaNetX MNXR96174.
- CMP-N-acetylneuraminate + paragloboside => CMP + H+ + sialyl-3-paragloboside in the cytosol. MAR00876 (EC 2.4.99.10), encoded by ST3GAL6. KEGG R06026; MetaNetX MNXR104552.
- CMP-N-acetylneuraminate + sialyl-3-paragloboside => 3,8-LD1 + CMP + H+ in the cytosol. MAR00877 (EC 2.4.99.8), encoded by ST8SIA1. KEGG R06032; MetaNetX MNXR104591.
- paragloboside + UDP-N-acetylglucosamine => H+ + nLc5Cer + UDP in the cytosol. MAR00889 (EC 2.4.1.149, 2.4.1.-), encoded by B3GNT2 or B4GAT1 or B3GNT4 or B3GNT3. KEGG R05975; MetaNetX MNXR109028.
- nLc5Cer + UDP-galactose => H+ + nLc6Cer + UDP in the cytosol. MAR00890 (EC 2.4.1.-), encoded by B4GALT1 or B4GALT2 or B4GALT4 or B4GALT3. KEGG R06033; MetaNetX MNXR109996.
- nLc6Cer + UDP-N-acetylglucosamine => H+ + nLc7Cer + UDP in the cytosol. MAR00891 (EC 2.4.1.149, 2.4.1.-), encoded by B3GNT2 or B4GAT1 or B3GNT4 or B3GNT3. KEGG R05974; MetaNetX MNXR109967. Closed in the default model.
- nLc7Cer + UDP-galactose => H+ + nLc8Cer + UDP in the cytosol. MAR00892 (EC 2.4.1.-), encoded by B3GNT3. KEGG R06097; MetaNetX MNXR96184. Closed in the default model.
- nLc6Cer + UDP-N-acetylglucosamine => G00077 + H+ + UDP in the cytosol. MAR00906 (EC 2.4.1.150), encoded by GCNT2. KEGG R06189; MetaNetX MNXR110056. Closed in the default model.
- G00077 + UDP-galactose => H+ + iso-nLc8Cer + UDP in the cytosol. MAR00907 (EC 2.4.1.-), no gene assigned. KEGG R06021; MetaNetX MNXR109988. Closed in the default model.
- CMP-N-acetylneuraminate + nLc6Cer => CMP + H+ + VI3NeuAc-nLc6Cer in the cytosol. MAR00910 (EC 2.4.99.10), encoded by ST3GAL6. KEGG R06037; MetaNetX MNXR109998. Closed in the default model.
- sphingosine + UDP-galactose <=> H+ + psychosine + UDP in the cytosol. MAR00912 (EC 2.4.1.23), no gene assigned. KEGG R01928; MetaNetX MNXR107235.

Genes: B3GNT5, B3GALT2, B3GALT1, B3GALT5, FUT1, FUT2, GBGT1, ABO, FUT5, FUT6, FUT3, B4GALT1, B4GALT2, B4GALT4, B4GALT3, ST3GAL6, ST8SIA1, FUT9, FUT7, FUT4, B3GNT2, B4GAT1, B3GNT4, B3GNT3, GCNT2